One subsystem of Path2Models BMID000000141887, a genome-scale metabolic model of Frankia alni (strain ACN14a): 4 reactions and 6 genes.
The model assigns no subsystems; reactions are grouped by the KEGG pathway of their KEGG reaction, so a group may be only a fragment of its pathway. Arrows are two-way because the pipeline did not curate directions.

1. R05657, EC 2.1.1.-
   1-phenanthrol + CH3-R <-> L-argininium(1+) + 1-methoxyphenanthrene  (intracellular)
   Genes: FRAAL1475 or FRAAL2087
   KEGG R05657

2. R09180, EC 2.1.1.-
   CH3-R + 1-Hydroxy-6-methoxypyrene <-> 1,6-Dimethoxypyrene + L-argininium(1+)  (intracellular)
   Genes: FRAAL1475 or FRAAL2087
   KEGG R09180

3. R07687, EC 1.14.-.-
   2 H(+) + dioxygen + acene + 2 e(-) <-> Anthracene-9,10-dihydrodiol  (intracellular)
   Genes: FRAAL2997 or FRAAL3188 or FRAAL3212 or FRAAL3377
   KEGG R07687

4. R09177, EC 2.1.1.-
   H(+) + S-adenosyl-L-homocysteine + 1-Methoxypyrene <-> S-adenosyl-L-methionine + 1-Hydroxypyrene  (intracellular)
   Genes: FRAAL1475 or FRAAL2087
   KEGG R09177

Subsystem: Polycyclic aromatic hydrocarbon degradation